One subsystem of SRR9206269.asm1 (Gibbons-Lab/2021_microbiome_course_data), a genome-scale metabolic model of an organism or community that the file does not name: 3 reactions and 4 genes.
The model file names no subsystems; reactions are grouped by the subsystem or pathway that their identifiers have in BiGG, VMH, KEGG or MetaCyc, so a group may be only a fragment of its pathway.

1. Acid phosphatase (FMN), EC 3.1.3.102, 3.1.3.2
   FMN C17H19N4O9P + H2O → Phosphate + Riboflavin C17H20N4O6  (cytosol)
   Genes: k141_58_55 or k141_75_7

2. GTP cyclohydrolase II
   GTP + 3 H2O → 2 5 Diamino 6 hydroxy 4 5 phosphoribosylamino pyrimidine + Formate + 2 H+ + Diphosphate  (cytosol)
   Genes: k141_71_145

3. Diaminohydroxyphosphoribosylaminopyrimidine deaminase
   2 5 Diamino 6 hydroxy 4 5 phosphoribosylamino pyrimidine + H2O + H+ → 5-Amino-6-(5'-phosphoribosylamino)uracil + Ammonium  (cytosol)
   Genes: k141_62_35

Subsystem: Riboflavin metabolism